starch degradation in an organism or community that the file does not name
Subsystem of Model Exported from COBRA Toolbox (emilpaulitz/PCM), a genome-scale metabolic model of an organism or community that the file does not name. It holds 16 reactions and 9 genes.

- 0.0258592 prot_G01385 + 2 Starch, X+3 glucose units => Glucose + Starch, X+5 glucose units in the chloroplast. disproportionating enzyme (EC 2.4.1.25), encoded by ATCol_0_5G61810. KEGG R06069.
- H2O, water + 0.0181858 prot_G00316 + 0.0115803 prot_G00872 + Starch, X+5 glucose units => Maltose + Starch, X+3 glucose units in the chloroplast. amylase (EC 3.2.1.1, 3.2.1.2), encoded by ATCol_0_1G61000 and ATCol_0_3G32200. KEGG R06159.
- Maltose + 11.5372 prot_G01385 + Starch, X+1 glucose units => Glucose + Starch, X+2 glucose units in the chloroplast. disproportionating enzyme (EC 2.4.1.25), encoded by ATCol_0_5G61810. KEGG R06069.
- Maltose + 11.5372 prot_G01385 + Starch, X+2 glucose units => Glucose + Starch, X+3 glucose units in the chloroplast. disproportionating enzyme (EC 2.4.1.25), encoded by ATCol_0_5G61810. KEGG R06069.
- H2O, water + 0.0181858 prot_G00316 + 0.0115803 prot_G00872 + Starch, X+3 glucose units => Maltose + Starch, X+1 glucose units in the chloroplast. amylase (EC 3.2.1.1, 3.2.1.2), encoded by ATCol_0_1G61000 and ATCol_0_3G32200. KEGG R06159.
- H2O, water + 0.0181858 prot_G00316 + 0.0111966 prot_G01080 + Starch, X+3 glucose units => Maltose + Starch, X+1 glucose units in the chloroplast. amylase (EC 3.2.1.1, 3.2.1.2), encoded by ATCol_0_1G61000 and ATCol_0_4G15280. KEGG R06159.
- H2O, water + 0.0181858 prot_G00316 + 0.0144462 prot_Q8L762 + Starch, X+3 glucose units => Maltose + Starch, X+1 glucose units in the chloroplast. amylase (EC 3.2.1.1, 3.2.1.2), encoded by ATCol_0_1G61000 and At2g32290. KEGG R06159.
- H2O, water + 0.0181858 prot_G00316 + 0.0121664 prot_P25853 + Starch, X+3 glucose units => Maltose + Starch, X+1 glucose units in the chloroplast. amylase (EC 3.2.1.1, 3.2.1.2), encoded by ATCol_0_1G61000 and At4g15210. KEGG R06159.
- H2O, water + 0.0181858 prot_G00316 + 0.0133145 prot_O23553 + Starch, X+3 glucose units => Maltose + Starch, X+1 glucose units in the chloroplast. amylase (EC 3.2.1.1, 3.2.1.2), encoded by ATCol_0_1G61000 and At4g17090. KEGG R06159.
- H2O, water + 0.0181858 prot_G00316 + 0.0126478 prot_Q8VYW2 + Starch, X+3 glucose units => Maltose + Starch, X+1 glucose units in the chloroplast. amylase (EC 3.2.1.1, 3.2.1.2), encoded by ATCol_0_1G61000 and At5g18670. KEGG R06159.
- Orthophosphate + 0.272893 prot_G00316 + 0.309883 prot_Q9SD76 + Starch, X+2 glucose units => Glucose 1-phosphate + Starch, X+1 glucose units in the chloroplast. (starch) phosphorylase (EC 3.2.1.1, 2.4.1.1), encoded by ATCol_0_1G61000 and At3g46970.
- H2O, water + 0.0181858 prot_G00316 + 0.0111966 prot_G01080 + Starch, X+5 glucose units => Maltose + Starch, X+3 glucose units in the chloroplast. amylase (EC 3.2.1.1, 3.2.1.2), encoded by ATCol_0_1G61000 and ATCol_0_4G15280. KEGG R06159.
- H2O, water + 0.0181858 prot_G00316 + 0.0144462 prot_Q8L762 + Starch, X+5 glucose units => Maltose + Starch, X+3 glucose units in the chloroplast. amylase (EC 3.2.1.1, 3.2.1.2), encoded by ATCol_0_1G61000 and At2g32290. KEGG R06159.
- H2O, water + 0.0181858 prot_G00316 + 0.0121664 prot_P25853 + Starch, X+5 glucose units => Maltose + Starch, X+3 glucose units in the chloroplast. amylase (EC 3.2.1.1, 3.2.1.2), encoded by ATCol_0_1G61000 and At4g15210. KEGG R06159.
- H2O, water + 0.0181858 prot_G00316 + 0.0133145 prot_O23553 + Starch, X+5 glucose units => Maltose + Starch, X+3 glucose units in the chloroplast. amylase (EC 3.2.1.1, 3.2.1.2), encoded by ATCol_0_1G61000 and At4g17090. KEGG R06159.
- H2O, water + 0.0181858 prot_G00316 + 0.0126478 prot_Q8VYW2 + Starch, X+5 glucose units => Maltose + Starch, X+3 glucose units in the chloroplast. amylase (EC 3.2.1.1, 3.2.1.2), encoded by ATCol_0_1G61000 and At5g18670. KEGG R06159.